Bacillus_thermoamylovorans (opencobra/cobratoolbox): Glutamate metabolism
Organism: Caldibacillus thermoamylovorans
10 reactions and 12 genes.

1. 1-pyrroline-5-carboxylate dehydrogenase, EC 1.2.1.88, 1.5.1.12
   2 H2O + NAD+ + 1-Pyrroline-5-carboxylate -> H+ + L-glutamate(1-) + NADH  (cytosol)
   Genes: g.239847.CDS.3319

2. 4-aminobutyrate transaminase
   2-Oxoglutarate + 4-Aminobutanoate <-> L-glutamate(1-) + Succinic semialdehyde  (cytosol)
   Genes: g.239847.CDS.2312

3. glutamine synthetase, EC 6.3.1.2
   Ammonium + L-glutamate(1-) + ATP -> H+ + ADP + phosphate + L-glutamine  (cytosol)
   Genes: g.239847.CDS.1848

4. L-Glutamate:NADP+ oxidoreductase (transaminating)
   NADP+ + 2 L-glutamate(1-) <-> H+ + NADPH + 2-Oxoglutarate + L-glutamine  (cytosol)
   Genes: g.239847.CDS.1805 and (g.239847.CDS.1948 or g.239847.CDS.948)

5. D-alanine transaminase, EC 2.6.1.21
   2-Oxoglutarate + D-alanine <-> pyruvate + D-Glutamate  (cytosol)
   Genes: g.239847.CDS.2544

6. glutamate racemase, EC 5.1.1.3
   D-Glutamate <-> L-glutamate(1-)  (cytosol)
   Genes: g.239847.CDS.2840 or g.239847.CDS.2196

7. Glutamate Decarboxylase, EC 4.1.1.15
   H+ + L-glutamate(1-) -> CO2 + 4-Aminobutanoate  (cytosol)
   Genes: g.239847.CDS.1718

8. glutamate dehydrogenase (NAD), EC 1.4.1.2, 1.4.1.3, 1.4.1.4
   H2O + L-glutamate(1-) + NAD+ -> H+ + Ammonium + 2-Oxoglutarate + NADH  (cytosol)
   Genes: g.239847.CDS.2908

9. glutamate dehydrogenase (NADP), EC 1.4.1.13, 1.4.1.3, 1.4.1.4
   H2O + NADP+ + L-glutamate(1-) <-> H+ + Ammonium + NADPH + 2-Oxoglutarate  (cytosol)
   Genes: g.239847.CDS.2265

10. 1-pyrroline-5-carboxylate dehydrogenase, EC 1.2.1.88, 1.5.1.12
   H2O + NAD+ + L-Glutamate 5-semialdehyde -> 2 H+ + L-glutamate(1-) + NADH  (cytosol)
   Genes: g.239847.CDS.3319

Genes: g.239847.CDS.2312, g.239847.CDS.2544, g.239847.CDS.1848, g.239847.CDS.1718, g.239847.CDS.2908, g.239847.CDS.2265, g.239847.CDS.1805, g.239847.CDS.1948, g.239847.CDS.948, g.239847.CDS.2840, g.239847.CDS.2196, g.239847.CDS.3319